Path2Models BMID000000142395: Chlorocyclohexane and chlorobenzene degradation
Organism: Lactobacillus salivarius (strain CECT 5713)
1 reaction and 1 gene.
The model assigns no subsystems; reactions are grouped by the KEGG pathway of their KEGG reaction, so a group may be only a fragment of its pathway. Arrows are two-way because the pipeline did not curate directions.

reaction | equation | compartment | EC | gene rule | PMID
MNXR9912_i: Chloroacetic acid halidohydrolase | H(+) + glycolate + Cl(-) <=> chloroacetate + H2O | intracellular | 3.8.1.10, 3.8.1.2, 3.8.1.3, 3.8.1.9 | HN6_00595 | -